# Carbon fixation in photosynthetic organisms - Klebsiella pneumoniae Kp52.145
KEGG pathway kpnk00710
Organism: Klebsiella pneumoniae Kp52.145 (Prokaryotes > Bacteria > Enterobacteria > Klebsiella)
Derived from the reference map by orthology, which does not show that the pathway is active here.
Class: Metabolism > Energy metabolism

[CAM (Crassulacean acid metabolism), dark (module M00168, complete in this genome)]
1) Phosphoenolpyruvate + CO2 => Oxaloacetate. Orthophosphate + Oxaloacetate <=> H2O + Phosphoenolpyruvate + CO2 (R00345, EC 4.1.1.31). Catalysed by phosphoenolpyruvate carboxylase: ppc (BN49_4611).
2) Oxaloacetate => (S)-Malate. (S)-Malate + NAD+ <=> Oxaloacetate + NADH + H+ (R00342, EC 1.1.1.37). Catalysed by malate dehydrogenase: mdh (BN49_0476).

[Reductive pentose phosphate cycle (Calvin cycle) (module M00165, partly present)]
1) CO2 + D-Ribulose 1,5-bisphosphate => 3-Phospho-D-glycerate. Reaction R00024. No gene is listed for this step.
2) 3-Phospho-D-glycerate => 3-Phospho-D-glyceroyl phosphate. ATP + 3-Phospho-D-glycerate <=> ADP + 3-Phospho-D-glyceroyl phosphate (R01512, EC 2.7.2.3). Catalysed by phosphoglycerate kinase: pgk (BN49_0736).
3) 3-Phospho-D-glyceroyl phosphate => D-Glyceraldehyde 3-phosphate. D-Glyceraldehyde 3-phosphate + Orthophosphate + NAD+ <=> 3-Phospho-D-glyceroyl phosphate + NADH + H+ (R01061, EC 1.2.1.12). Catalysed by glyceraldehyde 3-phosphate dehydrogenase (phosphorylating): gapA (BN49_2329), unnamed protein product (BN49_2564).
4) D-Glyceraldehyde 3-phosphate <=> Glycerone phosphate (R01015, EC 5.3.1.1). Catalysed by triosephosphate isomerase (TIM): tpiA (BN49_0102).
5) D-Glyceraldehyde 3-phosphate + Glycerone phosphate => D-Fructose 1,6-bisphosphate. D-Fructose 1,6-bisphosphate <=> Glycerone phosphate + D-Glyceraldehyde 3-phosphate (R01068, EC 4.1.2.13). Catalysed by fructose-bisphosphate aldolase, class II: fbaA (BN49_0737), fba (BN49_1323), unnamed protein product (BN49_4664); fructose-bisphosphate aldolase, class I: fbaB (BN49_3766).
6) D-Fructose 1,6-bisphosphate => D-Fructose 6-phosphate. D-Fructose 1,6-bisphosphate + H2O <=> D-Fructose 6-phosphate + Orthophosphate (R00762, EC 3.1.3.11). Catalysed by fructose-1,6-bisphosphatase II: glpX (BN49_0106); fructose-1,6-bisphosphatase I: fbp (BN49_4811).
7) D-Fructose 6-phosphate + D-Glyceraldehyde 3-phosphate <=> D-Erythrose 4-phosphate + D-Xylulose 5-phosphate (R01067, EC 2.2.1.1). Catalysed by transketolase: unnamed protein product (BN49_0733), unnamed protein product (BN49_0734), unnamed protein product (BN49_1655), unnamed protein product (BN49_1656), unnamed protein product (BN49_1877), unnamed protein product (BN49_1878), tktA (BN49_2214), tktB (BN49_4010).
8) D-Erythrose 4-phosphate + Glycerone phosphate => Sedoheptulose 1,7-bisphosphate. Sedoheptulose 1,7-bisphosphate <=> Glycerone phosphate + D-Erythrose 4-phosphate (R01829, EC 4.1.2.13). Catalysed by fructose-bisphosphate aldolase, class II: fbaA, fba, unnamed protein product; fructose-bisphosphate aldolase, class I: fbaB.
9) From the product of step 7: D-Erythrose 4-phosphate + D-Fructose 6-phosphate => Sedoheptulose 7-phosphate + D-Glyceraldehyde 3-phosphate. Sedoheptulose 7-phosphate + D-Glyceraldehyde 3-phosphate <=> D-Erythrose 4-phosphate + D-Fructose 6-phosphate (R08575, EC 2.2.1.2). Catalysed by transaldolase: tal1 (BN49_2213), tal2 (BN49_4009), talB (BN49_4332).
10) From the product of step 8: Sedoheptulose 1,7-bisphosphate => Sedoheptulose 7-phosphate. Reaction R01845. No gene is listed for this step.
11) Sedoheptulose 7-phosphate + D-Glyceraldehyde 3-phosphate <=> D-Ribose 5-phosphate + D-Xylulose 5-phosphate (R01641, EC 2.2.1.1). Catalysed by transketolase: unnamed protein product, tktA, tktB.
12) D-Ribose 5-phosphate <=> D-Ribulose 5-phosphate (R01056, EC 5.3.1.6). Catalysed by ribose 5-phosphate isomerase A: rpiA (BN49_0742); ribose 5-phosphate isomerase B: unnamed protein product (BN49_2212).
13) From the product of step 11: D-Xylulose 5-phosphate => D-Ribulose 5-phosphate. D-Ribulose 5-phosphate <=> D-Xylulose 5-phosphate (R01529, EC 5.1.3.1). Catalysed by ribulose-phosphate 3-epimerase: unnamed protein product (BN49_0360).
14) D-Ribulose 5-phosphate => D-Ribulose 1,5-bisphosphate. ATP + D-Ribulose 5-phosphate <=> ADP + D-Ribulose 1,5-bisphosphate (R01523, EC 2.7.1.19). Catalysed by phosphoribulokinase: unnamed (BN49_0376).

[Further reactions]
Oxaloacetate => Phosphoenolpyruvate. ATP + Oxaloacetate <=> ADP + Phosphoenolpyruvate + CO2 (R00341, EC 4.1.1.49). Catalysed by phosphoenolpyruvate carboxykinase (ATP): pckA (BN49_0344), pckA2 (BN49_3386).
(S)-Malate <=> Pyruvate + CO2. (S)-Malate + NADP+ <=> Pyruvate + CO2 + NADPH + H+ (R00216, EC 1.1.1.40). Catalysed by malate dehydrogenase (oxaloacetate-decarboxylating)(NADP+): maeB (BN49_4008).

[Modules complete in this genome]
CAM (Crassulacean acid metabolism), dark (M00168)
